agita_genomic (mishakula-group/Dechloromonas_agitata_GSM): 3-methylbutanol biosynthesis (engineered)
Organism: an organism or community that the file does not name
23 reactions and 8 genes.

reaction | equation | compartment | EC | gene rule | PMID
ethanol:NAD+ oxidoreductase | NAD-c0 + Ethanol-c0 <=> H+-c0 + NADH-c0 + Acetaldehyde-c0 | cytosol | 1.1.1.1 | NZ_KI912532_1_1578478_1579611 | -
retinol:NAD+ oxidoreductase | NAD-c0 + Retinol-c0 <=> H+-c0 + NADH-c0 + Retinal-c0 | cytosol | 1.1.1.1 | NZ_KI912532_1_1578478_1579611 | -
Propane-1,3-diol:NAD+ 1-oxidoreductase | H+-c0 + NADH-c0 + Propanal-c0 <=> NAD-c0 + Optal-c0 | cytosol | 1.1.1.202 | NZ_KI912532_1_1578478_1579611 | -
(2R,3S)-3-methylmalate:NAD+ oxidoreductase | NAD-c0 + D-erythro-3-Methylmalate-c0 => CO2-c0 + NADH-c0 + 2-Oxobutyrate-c0 | cytosol | 1.1.1.85 | NZ_KI912532_1_104823_103774 or NZ_KI912532_1_2012443_2011376 | -
Phenylethylalcohol:NAD+ oxidoreductase | NAD-c0 + 2-phenylethanol-c0 <=> H+-c0 + NADH-c0 + alpha-Tolualdehyde-c0 | cytosol | 1.1.1.1 | NZ_KI912532_1_1578478_1579611 | -
4-Hydroxyphenylethanol:NAD+ oxidoreductase | NAD-c0 + Tyrosol <=> H+-c0 + NADH-c0 + 4-Hydroxyphenylacetaldehyde-c0 | cytosol | 1.1.1.1 | NZ_KI912532_1_1578478_1579611 | -
3-Isopropylmalate:NAD+ oxidoreductase | NAD-c0 + 3-Isopropylmalate-c0 <=> H+-c0 + NADH-c0 + 2-isopropyl-3-oxosuccinate-c0 | cytosol | 1.1.1.85 | NZ_KI912532_1_104823_103774 or NZ_KI912532_1_2012443_2011376 | -
rxn03282 | NAD-c0 + 5beta-Cholestane-3alpha,7alpha,26-triol <=> H+-c0 + NADH-c0 + 3alpha,7alpha-Dihydroxy-5beta-cholestan-26-al | cytosol | 1.1.1.1 | NZ_KI912532_1_1578478_1579611 | -
3,4-dihydroxyphenylethyleneglycol:NAD+ oxidoreductase | NAD-c0 + 3,4-Dihydroxyphenylethyleneglycol-c0 <=> H+-c0 + NADH-c0 + 3,4-Dihydroxymandelaldehyde-c0 | cytosol | 1.1.1.1 | NZ_KI912532_1_1578478_1579611 | -
3-Methylbutanol:NAD(P) oxidoreductase | NAD-c0 + Isoamyl alcohol-c0 <=> H+-c0 + NADH-c0 + 3-Methylbutanal-c0 | cytosol | 1.1.1.1 | NZ_KI912532_1_1578478_1579611 | -
1-hydroxymethylnaphthalene:NAD+ oxidoreductase | NAD-c0 + 1-Naphthalenemethanol <=> H+-c0 + NADH-c0 + 1-Naphthaldehyde | cytosol | 1.1.1.1 | NZ_KI912532_1_1578478_1579611 | -
(2-naphthyl)methanol:NAD+ oxidoreductase | NAD-c0 + (2-Naphthyl)methanol <=> H+-c0 + NADH-c0 + 2-Naphthaldehyde | cytosol | 1.1.1.1 | NZ_KI912532_1_1578478_1579611 | -
alcophosphamide:NAD+ oxidoreductase | H+-c0 + NADH-c0 + Aldophosphamide <=> NAD-c0 + Alcophosphamide | cytosol | 1.1.1.1 | NZ_KI912532_1_1578478_1579611 | -
Glycerol:NAD+ oxidoreductase | NAD-c0 + Glycerol-c0 => H+-c0 + NADH-c0 + D-Glyceraldehyde-c0 | cytosol | 1.1.1.21, 1.1.1.139 | NZ_KI912532_1_1578478_1579611 or NZ_KI912532_1_2258826_2259962 | - Closed in the default model.
2-phenyl-1,3-propanediol monocarbamate:NAD+ oxidoreductase | NAD-c0 + 2-Phenyl-1,3-propanediol monocarbamate <=> H+-c0 + NADH-c0 + 3-Carbamoyl-2-phenylpropionaldehyde | cytosol | 1.1.1.1 | NZ_KI912532_1_1578478_1579611 | -
4-hydroxy-5-phenyltetrahydro-1,3-oxazin-2-one:NAD+ oxidoreductase | NAD-c0 + 4-Hydroxy-5-phenyltetrahydro-1,3-oxazin-2-one <=> H+-c0 + NADH-c0 + 5-Phenyl-1,3-oxazinane-2,4-dione | cytosol | 1.1.1.1 | NZ_KI912532_1_1578478_1579611 | -
trans-3-Chloro-2-propene-1-ol:NAD+ oxidoreductase | NAD-c0 + trans-3-Chloro-2-propene-1-ol <=> H+-c0 + NADH-c0 + 3-Chloroallyl aldehyde | cytosol | 1.1.1.1 | NZ_KI912532_1_1578478_1579611 | -
cis-3-Chloro-2-propene-1-ol:NAD+ oxidoreductase | NAD-c0 + cis-3-Chloro-2-propene-1-ol <=> H+-c0 + NADH-c0 + cis-3-Chloroallyl aldehyde | cytosol | 1.1.1.1 | NZ_KI912532_1_1578478_1579611 | -
3-isopropylmalate dehydrogenase | NAD-c0 + 3-Isopropylmalate-c0 => CO2-c0 + NADH-c0 + 4MOP-c0 | cytosol | 1.1.1.85 | NZ_KI912532_1_104823_103774 or NZ_KI912532_1_2012443_2011376 | -
acetyl-CoA:3-methyl-2-oxobutanoate C-acetyltransferase (thioester-hydrolysing, carboxymethyl-forming) | H2O-c0 + Acetyl-CoA-c0 + 3-Methyl-2-oxobutanoate-c0 => H+-c0 + CoA-c0 + 2-Isopropylmalate-c0 | cytosol | 2.3.3.13, 4.1.3.12 | NZ_KI912532_1_3442130_3440601 or NZ_KI912532_1_367430_369079 | -
2-Isopropylmalate hydro-lyase | 2-Isopropylmalate-c0 <=> H2O-c0 + 2-Isopropylmaleate-c0 | cytosol | 4.2.1.33 | NZ_KI912532_1_105474_104836 and NZ_KI912532_1_107105_105714 | -
3-Isopropylmalate hydro-lyase | 3-Isopropylmalate-c0 <=> H2O-c0 + 2-Isopropylmaleate-c0 | cytosol | 4.2.1.33 | NZ_KI912532_1_105474_104836 and NZ_KI912532_1_107105_105714 | -
3-isopropylmalate dehydratase | 2-Isopropylmalate-c0 <=> 3-Isopropylmalate-c0 | cytosol | 4.2.1.33 | NZ_KI912532_1_105474_104836 and NZ_KI912532_1_107105_105714 | -